One subsystem of KBase model GCF_000517425.1, a genome-scale metabolic model of Sodalis praecaptivus: 3 reactions and 2 genes.
The model file names no subsystems; reactions are grouped by the subsystem or pathway that their identifiers have in BiGG, VMH, KEGG or MetaCyc, so a group may be only a fragment of its pathway.

1. H2Ot5
   H2O [cytosol] -> H2O [extracellular space]

2. GLUt2
   L-Glutamate [extracellular space] + H+ [extracellular space] <-> L-Glutamate [cytosol] + H+ [cytosol]
   Genes: SANT_RS19620

3. L-lysine transport out via proton antiport reversible
   L-Lysine [cytosol] + H+ [extracellular space] <-> L-Lysine [extracellular space] + H+ [cytosol]
   Genes: SANT_RS02050

Genes: SANT_RS19620, SANT_RS02050

Subsystem: Transport, Vacuolar